# Cardiolipin Biosynthesis CL(16:0/20:5(5Z,8Z,11Z,14Z,17Z)/18:1(9Z)/20:4(5Z,8Z,11Z,14Z)) (SMP0207612)

Organism: Homo sapiens
Category: Metabolite Pathway / Metabolic

## Reactions among these elements
1. Dihydroxyacetone phosphate + NADH => Glycerol 3-phosphate + NAD; catalyst: Glycerol-3-phosphate dehydrogenase [NAD(+)], cytoplasmic (GPD1)
2. CDP-DG(16:0/20:5(5Z,8Z,11Z,14Z,17Z)) + Glycerol 3-phosphate => PGP(16:0/20:5(5Z,8Z,11Z,14Z,17Z)) + Cytidine monophosphate; catalyst: CDP-diacylglycerol--glycerol-3-phosphate 3-phosphatidyltransferase, mitochondrial
3. LysoPA(16:0/0:0) + Eicosapentaenoyl-CoA => Coenzyme A + PA(16:0/20:5(5Z,8Z,11Z,14Z,17Z)); catalyst: 1-Acyl-sn-glycerol-3-phosphate acyltransferase epsilon

## Proteins
Glycerol-3-phosphate dehydrogenase [NAD(+)], cytoplasmic (GPD1, P21695); 1-Acyl-sn-glycerol-3-phosphate acyltransferase epsilon (AGPAT5, Q9NUQ2); Phosphatidate cytidylyltransferase 2 (CDS2, O95674); CDP-diacylglycerol--glycerol-3-phosphate 3-phosphatidyltransferase, mitochondrial (PGS1, Q32NB8); Phosphatidylglycerophosphatase and protein-tyrosine phosphatase 1 (PTPMT1, Q8WUK0); Cardiolipin synthase (CRLS1, Q9UJA2); Glycerol-3-phosphate acyltransferase

## Genes in the diagram
GPAM

## Metabolites
CDP-DG(16:0/20:5(5Z,8Z,11Z,14Z,17Z)); CDP-DG(18:1(9Z)/20:4(5Z,8Z,11Z,14Z)); Coenzyme A; Cytidine monophosphate; Cytidine triphosphate; Dihydroxyacetone phosphate; Eicosapentaenoyl-CoA; Glycerol 3-phosphate; Hydrogen Ion; LysoPA(16:0/0:0); NAD; NADH; PA(16:0/20:5(5Z,8Z,11Z,14Z,17Z)); PG(16:0/16:0); PGP(16:0/20:5(5Z,8Z,11Z,14Z,17Z)); Phosphate; Pyrophosphate; Water

## Summary
Cardiolipin (CL) is an important component of the inner mitochondrial membrane where it constitutes about 20% of the total lipid composition. It is essential for the optimal function of numerous enzymes that are involved in mitochondrial energy metabolism (Wikipedia). Cardiolipin biosynthesis occurs mainly in the mitochondria, but there also exists an alternative synthesis route for CDP-diacylglycerol that takes place in the endoplasmic reticulum. This second route may supplement this pathway. All membrane-localized enzymes are coloured dark green in the image. First, dihydroxyacetone phosphate (or glycerone phosphate) from glycolysis is used by the cytosolic enzyme glycerol-3-phosphate dehydrogenase [NAD(+)] to synthesize sn-glycerol 3-phosphate. Second, the mitochondrial outer membrane enzyme glycerol-3-phosphate acyltransferase esterifies an acyl-group to the sn-1 position of sn-glycerol 3-phosphate to form 1-acyl-sn-glycerol 3-phosphate (lysophosphatidic acid or LPA). Third, the enzyme 1-acyl-sn-glycerol-3-phosphate acyltransferase converts LPA into phosphatidic acid (PA or 1,2-diacyl-sn-glycerol 3-phosphate) by esterifying an acyl-group to the sn-2 position of the glycerol backbone. PA is then transferred to the inner mitochondrial membrane to continue cardiolipin synthesis. Fourth, magnesium-dependent phosphatidate cytidylyltransferase catalyzes the conversion of PA into CDP-diacylglycerol. Fifth, CDP-diacylglycerol--glycerol-3-phosphate 3-phosphatidyltransferase synthesizes phosphatidylglycerophosphate (PGP). Sixth, phosphatidylglycerophosphatase and protein-tyrosine phosphatase dephosphorylates PGP to form phosphatidylglycerol (PG). Last, cardiolipin synthase catalyzes the synthesis of cardiolipin by transferring a phosphatidyl group from a second CDP-diacylglycerol to PG. It requires a divalent metal cation cofactor.

## References
PMID 16678169, PMID 21173190, PMID 22409430, PMID 16460752, PMID 24549054, PMID 7772607, PMID 14702039, PMID 17974005